One subsystem of Streptococcus_thermophilus (ChildrenGutMicrobialGEMs), a genome-scale metabolic model of Streptococcus thermophilus: 22 reactions.

1. Fe(II):oxygen oxidoreductase, EC 1.16.3.1
   4 H+ + O2 + 4 Fe2+ -> 2 H2O + 4 fe3  (cytosol)
   Genes: unknown gene
   KEGG R00078

2. ATP:cobinamide Cobeta-adenosyltransferase, EC 2.5.1.17
   ATP + Cobinamide -> Triphosphate + Adenosyl cobinamide  (cytosol)
   Genes: unknown gene
   KEGG R07268

3. Adenosyl cobinamide kinase, EC 2.7.1.156
   ATP + Adenosyl cobinamide -> H+ + ADP + Adenosyl cobinamide phosphate  (cytosol)
   Genes: unknown gene
   KEGG R05221

4. Adenosyl cobinamide phosphate guanyltransferase, EC 2.7.7.62
   H+ + GTP + Adenosyl cobinamide phosphate -> PPi + Adenosylcobinamide-GDP  (cytosol)
   Genes: unknown gene
   KEGG R05222

5. Adenosylcobalamin 5'-phosphate synthase, EC 2.7.8.26
   Adenosylcobinamide-GDP + alpha-Ribazole -> GMP + Calomide  (cytosol)
   Genes: unknown gene
   KEGG R05223

6. Nicotinate-nucleotide:dimethylbenzimidazole, EC 2.4.2.21
   Nicotinate ribonucleotide + Dimethylbenzimidazole -> H+ + Niacin + alpha-Ribazole 5'-phosphate  (cytosol)
   Genes: unknown gene
   KEGG R04148

7. alpha-ribazole 5-phosphate phosphatase, EC 3.1.3.73
   H2O + alpha-Ribazole 5'-phosphate -> H+ + Phosphate + alpha-Ribazole  (cytosol)
   Genes: unknown gene
   KEGG R04594

8. L-Glutamate:tRNA(Glu) ligase (AMP-forming), EC 6.1.1.17
   H+ + ATP + L-Glutamate + tRNA-Glu -> PPi + AMP + L-Glutamyl-tRNA-Glu  (cytosol)
   KEGG R05578

9. L-glutamate-semialdehyde: NADP+, EC 1.2.1.70
   H+ + NADPH + L-Glutamyl-tRNA-Glu -> NADP + tRNA-Glu + L-Glutamate1-semialdehyde  (cytosol)
   Genes: unknown gene
   KEGG R04109

10. (S)-4-Amino-5-oxopentanoate 4,5-aminomutase, EC 5.4.3.8
   L-Glutamate1-semialdehyde -> 5-Aminolevulinate  (cytosol)
   Genes: unknown gene
   KEGG R02272

11. 5-Aminolevulinate hydro-lyase(adding 5-aminolevulinate and, EC 4.2.1.24
   2 5-Aminolevulinate -> H+ + 2 H2O + Porphobilinogen  (cytosol)
   Genes: unknown gene
   KEGG R00036

12. Porphobilinogen ammonia-lyase (polymerizing), EC 2.5.1.61
   H2O + 4 Porphobilinogen -> 4 NH3 + Hydroxymethylbilane  (cytosol)
   Genes: unknown gene
   KEGG R00084

13. Hydroxymethylbilane hydro-lyase(cyclizing), EC 4.2.1.75
   Hydroxymethylbilane -> H2O + UroporphyrinogenIII  (cytosol)
   Genes: unknown gene
   KEGG R03165

14. Uroporphyrinogen-III carboxy-lyase, EC 4.1.1.37
   4 H+ + UroporphyrinogenIII -> 4 CO2 + CoproporphyrinogenIII  (cytosol)
   Genes: unknown gene
   KEGG R03197

15. Coproporphyrinogen:oxygen oxidoreductase(decarboxylating), EC 1.3.3.3
   2 H+ + O2 + CoproporphyrinogenIII <-> 2 H2O + 2 CO2 + ProtoporphyrinogenIX  (cytosol)
   KEGG R03220

16. Protoporphyrinogen-IX:oxygen oxidoreductase, EC 1.3.3.4
   3 O2 + 2 ProtoporphyrinogenIX -> 6 H2O + 2 Protoporphyrin  (cytosol)
   Genes: unknown gene
   KEGG R03222

17. Protoporphyrin ferro-lyase, EC 4.99.1.1
   Fe2+ + Protoporphyrin <-> 2 H+ + Heme  (cytosol)
   KEGG R00310

18. S-Adenosyl-L-methionine:uroporphyrin-III C-methyltransferase, EC 2.1.1.107
   2 S-Adenosyl-L-methionine + UroporphyrinogenIII -> 2 H+ + 2 S-Adenosyl-homocysteine + Precorrin 2  (cytosol)
   Genes: unknown gene
   KEGG R03194

19. S-Adenosyl-L-methionine:uroporphyrin-III C-methyltransferase, EC 1.3.1.76
   NAD + Precorrin 2 -> H+ + NADH + Sirohydrochlorin  (cytosol)
   Genes: unknown gene
   KEGG R03947

20. S-Adenosyl-L-methionine:uroporphyrin-III C-methyltransferase, EC 4.99.1.4
   Fe2+ + Sirohydrochlorin -> 2 H+ + Siroheme  (cytosol)
   Genes: unknown gene
   KEGG R02864

21. rxn04160, EC 1.18.-.-
   ADP + Phosphate + Chlorophyllide -> ATP + Protochlorophyllide  (cytosol)
   Genes: unknown gene
   KEGG R06282

22. Chlorophyllide-a:NADP+ 7,8-oxidoreductase, EC 1.3.1.33
   2 H+ + NADPH + Protochlorophyllide -> NADP + Chlorophyllide  (cytosol)
   Genes: unknown gene
   KEGG R03845

Subsystem: Porphyrin and chlorophyll metabolism